SLIME reaction in an organism or community that the file does not name (part 1 of 2)
Subsystem of tarmodelcandida only guolv (hongzhonglu/AlphaGEM), a genome-scale metabolic model of an organism or community that the file does not name. It holds 188 reactions.

- inositol-P-ceramide B' (C24) [Golgi apparatus] → 0.910264 inositol-P-ceramide backbone [Golgi apparatus] + 0.284483 C18:0 chain [cytosol] + 0.368644 C24:0 chain [cytosol]. inositol-P-ceramide B' (C24) [Golgi] SLIME rxn, no gene assigned. pseudo-reaction part of the SLIMEr formalism (PR #112); units in mg/gDWh
- 0.00808584 C16:0 chain + 0.0237302 C16:1 chain + 0.00226632 C18:0 chain + 0.00870664 C18:1 chain → lipid chain in the cytosol. lipid chain pseudoreaction, no gene assigned. pseudo-reaction part of the SLIMEr formalism (PR #112); units in mg/gDWh
- inositol-P-ceramide B' (C26) [Golgi apparatus] → 0.938317 inositol-P-ceramide backbone [Golgi apparatus] + 0.284483 C18:0 chain [cytosol] + 0.396698 C26:0 chain [cytosol]. inositol-P-ceramide B' (C26) [Golgi] SLIME rxn, no gene assigned. pseudo-reaction part of the SLIMEr formalism (PR #112); units in mg/gDWh
- inositol-P-ceramide C (C24) [Golgi apparatus] → 0.926263 inositol-P-ceramide backbone [Golgi apparatus] + 0.284483 C18:0 chain [cytosol] + 0.368644 C24:0 chain [cytosol]. inositol-P-ceramide C (C24) [Golgi] SLIME rxn, no gene assigned. pseudo-reaction part of the SLIMEr formalism (PR #112); units in mg/gDWh
- inositol-P-ceramide C (C26) [Golgi apparatus] → 0.954317 inositol-P-ceramide backbone [Golgi apparatus] + 0.284483 C18:0 chain [cytosol] + 0.396698 C26:0 chain [cytosol]. inositol-P-ceramide C (C26) [Golgi] SLIME rxn, no gene assigned. pseudo-reaction part of the SLIMEr formalism (PR #112); units in mg/gDWh
- inositol-P-ceramide A (C24) [Golgi apparatus] → 0.894264 inositol-P-ceramide backbone [Golgi apparatus] + 0.284483 C18:0 chain [cytosol] + 0.368644 C24:0 chain [cytosol]. inositol-P-ceramide A (C24) [Golgi] SLIME rxn, no gene assigned. pseudo-reaction part of the SLIMEr formalism (PR #112); units in mg/gDWh
- inositol-P-ceramide A (C26) [Golgi apparatus] → 0.922318 inositol-P-ceramide backbone [Golgi apparatus] + 0.284483 C18:0 chain [cytosol] + 0.396698 C26:0 chain [cytosol]. inositol-P-ceramide A (C26) [Golgi] SLIME rxn, no gene assigned. pseudo-reaction part of the SLIMEr formalism (PR #112); units in mg/gDWh
- inositol-P-ceramide B (C24) [Golgi apparatus] → 0.910264 inositol-P-ceramide backbone [Golgi apparatus] + 0.284483 C18:0 chain [cytosol] + 0.368644 C24:0 chain [cytosol]. inositol-P-ceramide B (C24) [Golgi] SLIME rxn, no gene assigned. pseudo-reaction part of the SLIMEr formalism (PR #112); units in mg/gDWh
- inositol-P-ceramide B (C26) [Golgi apparatus] → 0.938317 inositol-P-ceramide backbone [Golgi apparatus] + 0.284483 C18:0 chain [cytosol] + 0.396698 C26:0 chain [cytosol]. inositol-P-ceramide B (C26) [Golgi] SLIME rxn, no gene assigned. pseudo-reaction part of the SLIMEr formalism (PR #112); units in mg/gDWh
- inositol-P-ceramide D (C24) [Golgi apparatus] → 0.942262 inositol-P-ceramide backbone [Golgi apparatus] + 0.284483 C18:0 chain [cytosol] + 0.368644 C24:0 chain [cytosol]. inositol-P-ceramide D (C24) [Golgi] SLIME rxn, no gene assigned. pseudo-reaction part of the SLIMEr formalism (PR #112); units in mg/gDWh
- inositol-P-ceramide D (C26) [Golgi apparatus] → 0.970316 inositol-P-ceramide backbone [Golgi apparatus] + 0.284483 C18:0 chain [cytosol] + 0.396698 C26:0 chain [cytosol]. inositol-P-ceramide D (C26) [Golgi] SLIME rxn, no gene assigned. pseudo-reaction part of the SLIMEr formalism (PR #112); units in mg/gDWh
- inositol phosphomannosylinositol phosphoceramide A (C24) [Golgi apparatus] → 1.29853 inositol phosphomannosylinositol phosphoceramide backbone [Golgi apparatus] + 0.284483 C18:0 chain [cytosol] + 0.368644 C24:0 chain [cytosol]. inositol phosphomannosylinositol phosphoceramide A (C24) [Golgi] SLIME rxn, no gene assigned. pseudo-reaction part of the SLIMEr formalism (PR #112); units in mg/gDWh
- inositol phosphomannosylinositol phosphoceramide A (C26) [Golgi apparatus] → 1.32658 inositol phosphomannosylinositol phosphoceramide backbone [Golgi apparatus] + 0.284483 C18:0 chain [cytosol] + 0.396698 C26:0 chain [cytosol]. inositol phosphomannosylinositol phosphoceramide A (C26) [Golgi] SLIME rxn, no gene assigned. pseudo-reaction part of the SLIMEr formalism (PR #112); units in mg/gDWh
- inositol phosphomannosylinositol phosphoceramide B' (C24) [Golgi apparatus] → 1.31453 inositol phosphomannosylinositol phosphoceramide backbone [Golgi apparatus] + 0.284483 C18:0 chain [cytosol] + 0.368644 C24:0 chain [cytosol]. inositol phosphomannosylinositol phosphoceramide B' (C24) [Golgi] SLIME rxn, no gene assigned. pseudo-reaction part of the SLIMEr formalism (PR #112); units in mg/gDWh
- inositol phosphomannosylinositol phosphoceramide B' (C26) [Golgi apparatus] → 1.34258 inositol phosphomannosylinositol phosphoceramide backbone [Golgi apparatus] + 0.284483 C18:0 chain [cytosol] + 0.396698 C26:0 chain [cytosol]. inositol phosphomannosylinositol phosphoceramide B' (C26) [Golgi] SLIME rxn, no gene assigned. pseudo-reaction part of the SLIMEr formalism (PR #112); units in mg/gDWh
- inositol phosphomannosylinositol phosphoceramide B (C24) [Golgi apparatus] → 1.31453 inositol phosphomannosylinositol phosphoceramide backbone [Golgi apparatus] + 0.284483 C18:0 chain [cytosol] + 0.368644 C24:0 chain [cytosol]. inositol phosphomannosylinositol phosphoceramide B (C24) [Golgi] SLIME rxn, no gene assigned. pseudo-reaction part of the SLIMEr formalism (PR #112); units in mg/gDWh
- inositol phosphomannosylinositol phosphoceramide B (C26) [Golgi apparatus] → 1.34258 inositol phosphomannosylinositol phosphoceramide backbone [Golgi apparatus] + 0.284483 C18:0 chain [cytosol] + 0.396698 C26:0 chain [cytosol]. inositol phosphomannosylinositol phosphoceramide B (C26) [Golgi] SLIME rxn, no gene assigned. pseudo-reaction part of the SLIMEr formalism (PR #112); units in mg/gDWh
- inositol phosphomannosylinositol phosphoceramide C (C24) [Golgi apparatus] → 1.33053 inositol phosphomannosylinositol phosphoceramide backbone [Golgi apparatus] + 0.284483 C18:0 chain [cytosol] + 0.368644 C24:0 chain [cytosol]. inositol phosphomannosylinositol phosphoceramide C (C24) [Golgi] SLIME rxn, no gene assigned. pseudo-reaction part of the SLIMEr formalism (PR #112); units in mg/gDWh
- inositol phosphomannosylinositol phosphoceramide C (C26) [Golgi apparatus] → 1.35858 inositol phosphomannosylinositol phosphoceramide backbone [Golgi apparatus] + 0.284483 C18:0 chain [cytosol] + 0.396698 C26:0 chain [cytosol]. inositol phosphomannosylinositol phosphoceramide C (C26) [Golgi] SLIME rxn, no gene assigned. pseudo-reaction part of the SLIMEr formalism (PR #112); units in mg/gDWh
- inositol phosphomannosylinositol phosphoceramide D (C24) [Golgi apparatus] → 1.34653 inositol phosphomannosylinositol phosphoceramide backbone [Golgi apparatus] + 0.284483 C18:0 chain [cytosol] + 0.368644 C24:0 chain [cytosol]. inositol phosphomannosylinositol phosphoceramide D (C24) [Golgi] SLIME rxn, no gene assigned. pseudo-reaction part of the SLIMEr formalism (PR #112); units in mg/gDWh
- inositol phosphomannosylinositol phosphoceramide D (C26) [Golgi apparatus] → 1.37458 inositol phosphomannosylinositol phosphoceramide backbone [Golgi apparatus] + 0.284483 C18:0 chain [cytosol] + 0.396698 C26:0 chain [cytosol]. inositol phosphomannosylinositol phosphoceramide D (C26) [Golgi] SLIME rxn, no gene assigned. pseudo-reaction part of the SLIMEr formalism (PR #112); units in mg/gDWh
- mannosylinositol phosphorylceramide B' (C24) [Golgi apparatus] → 1.07241 mannosylinositol phosphorylceramide backbone [Golgi apparatus] + 0.284483 C18:0 chain [cytosol] + 0.368644 C24:0 chain [cytosol]. mannosylinositol phosphorylceramide B' (C24) [Golgi] SLIME rxn, no gene assigned. pseudo-reaction part of the SLIMEr formalism (PR #112); units in mg/gDWh
- mannosylinositol phosphorylceramide B' (C26) [Golgi apparatus] → 1.10046 mannosylinositol phosphorylceramide backbone [Golgi apparatus] + 0.284483 C18:0 chain [cytosol] + 0.396698 C26:0 chain [cytosol]. mannosylinositol phosphorylceramide B' (C26) [Golgi] SLIME rxn, no gene assigned. pseudo-reaction part of the SLIMEr formalism (PR #112); units in mg/gDWh
- mannosylinositol phosphorylceramide C (C24) [Golgi apparatus] → 1.08841 mannosylinositol phosphorylceramide backbone [Golgi apparatus] + 0.284483 C18:0 chain [cytosol] + 0.368644 C24:0 chain [cytosol]. mannosylinositol phosphorylceramide C (C24) [Golgi] SLIME rxn, no gene assigned. pseudo-reaction part of the SLIMEr formalism (PR #112); units in mg/gDWh
- mannosylinositol phosphorylceramide C (C26) [Golgi apparatus] → 1.11646 mannosylinositol phosphorylceramide backbone [Golgi apparatus] + 0.284483 C18:0 chain [cytosol] + 0.396698 C26:0 chain [cytosol]. mannosylinositol phosphorylceramide C (C26) [Golgi] SLIME rxn, no gene assigned. pseudo-reaction part of the SLIMEr formalism (PR #112); units in mg/gDWh
- mannosylinositol phosphorylceramide A (C24) [Golgi apparatus] → 1.05641 mannosylinositol phosphorylceramide backbone [Golgi apparatus] + 0.284483 C18:0 chain [cytosol] + 0.368644 C24:0 chain [cytosol]. mannosylinositol phosphorylceramide A (C24) [Golgi] SLIME rxn, no gene assigned. pseudo-reaction part of the SLIMEr formalism (PR #112); units in mg/gDWh
- mannosylinositol phosphorylceramide A (C26) [Golgi apparatus] → 1.08446 mannosylinositol phosphorylceramide backbone [Golgi apparatus] + 0.284483 C18:0 chain [cytosol] + 0.396698 C26:0 chain [cytosol]. mannosylinositol phosphorylceramide A (C26) [Golgi] SLIME rxn, no gene assigned. pseudo-reaction part of the SLIMEr formalism (PR #112); units in mg/gDWh
- mannosylinositol phosphorylceramide B (C24) [Golgi apparatus] → 1.07241 mannosylinositol phosphorylceramide backbone [Golgi apparatus] + 0.284483 C18:0 chain [cytosol] + 0.368644 C24:0 chain [cytosol]. mannosylinositol phosphorylceramide B (C24) [Golgi] SLIME rxn, no gene assigned. pseudo-reaction part of the SLIMEr formalism (PR #112); units in mg/gDWh
- mannosylinositol phosphorylceramide B (C26) [Golgi apparatus] → 1.10046 mannosylinositol phosphorylceramide backbone [Golgi apparatus] + 0.284483 C18:0 chain [cytosol] + 0.396698 C26:0 chain [cytosol]. mannosylinositol phosphorylceramide B (C26) [Golgi] SLIME rxn, no gene assigned. pseudo-reaction part of the SLIMEr formalism (PR #112); units in mg/gDWh
- mannosylinositol phosphorylceramide D (C24) [Golgi apparatus] → 1.1044 mannosylinositol phosphorylceramide backbone [Golgi apparatus] + 0.284483 C18:0 chain [cytosol] + 0.368644 C24:0 chain [cytosol]. mannosylinositol phosphorylceramide D (C24) [Golgi] SLIME rxn, no gene assigned. pseudo-reaction part of the SLIMEr formalism (PR #112); units in mg/gDWh
- mannosylinositol phosphorylceramide D (C26) [Golgi apparatus] → 1.13246 mannosylinositol phosphorylceramide backbone [Golgi apparatus] + 0.284483 C18:0 chain [cytosol] + 0.396698 C26:0 chain [cytosol]. mannosylinositol phosphorylceramide D (C26) [Golgi] SLIME rxn, no gene assigned. pseudo-reaction part of the SLIMEr formalism (PR #112); units in mg/gDWh
- 1-phosphatidyl-1D-myo-inositol (1-16:0, 2-16:1) → 0.809028 1-phosphatidyl-1D-myo-inositol backbone + 0.256429 C16:0 chain + 0.254413 C16:1 chain in the cytosol. 1-phosphatidyl-1D-myo-inositol (1-16:0, 2-16:1) [cytoplasm] SLIME rxn, no gene assigned. pseudo-reaction part of the SLIMEr formalism (PR #112); units in mg/gDWh
- 0.0069103 1-phosphatidyl-1D-myo-inositol backbone + 0.0265829 ergosterol + 0.0068058 ergosterol ester backbone + 0.0014801 fatty acid backbone + 0.0059508 phosphatidyl-L-serine backbone + 0.025783 phosphatidylcholine backbone + 0.0069293 phosphatidylethanolamine backbone + 0.0068571 triglyceride backbone → lipid backbone in the cytosol. lipid backbone pseudoreaction, no gene assigned. pseudo-reaction part of the SLIMEr formalism (PR #112); units in mg/gDWh
- 1-phosphatidyl-1D-myo-inositol (1-16:1, 2-16:1) → 0.807012 1-phosphatidyl-1D-myo-inositol backbone + 0.508826 C16:1 chain in the cytosol. 1-phosphatidyl-1D-myo-inositol (1-16:1, 2-16:1) [cytoplasm] SLIME rxn, no gene assigned. pseudo-reaction part of the SLIMEr formalism (PR #112); units in mg/gDWh
- 1-phosphatidyl-1D-myo-inositol (1-18:0, 2-16:1) → 0.837082 1-phosphatidyl-1D-myo-inositol backbone + 0.254413 C16:1 chain + 0.284483 C18:0 chain in the cytosol. 1-phosphatidyl-1D-myo-inositol (1-18:0, 2-16:1) [cytoplasm] SLIME rxn, no gene assigned. pseudo-reaction part of the SLIMEr formalism (PR #112); units in mg/gDWh
- 1-phosphatidyl-1D-myo-inositol (1-18:1, 2-16:1) → 0.835066 1-phosphatidyl-1D-myo-inositol backbone + 0.254413 C16:1 chain + 0.282467 C18:1 chain in the cytosol. 1-phosphatidyl-1D-myo-inositol (1-18:1, 2-16:1) [cytoplasm] SLIME rxn, no gene assigned. pseudo-reaction part of the SLIMEr formalism (PR #112); units in mg/gDWh
- 1-phosphatidyl-1D-myo-inositol (1-16:0, 2-18:1) → 0.837082 1-phosphatidyl-1D-myo-inositol backbone + 0.256429 C16:0 chain + 0.282467 C18:1 chain in the cytosol. 1-phosphatidyl-1D-myo-inositol (1-16:0, 2-18:1) [cytoplasm] SLIME rxn, no gene assigned. pseudo-reaction part of the SLIMEr formalism (PR #112); units in mg/gDWh
- 1-phosphatidyl-1D-myo-inositol (1-16:1, 2-18:1) → 0.835066 1-phosphatidyl-1D-myo-inositol backbone + 0.254413 C16:1 chain + 0.282467 C18:1 chain in the cytosol. 1-phosphatidyl-1D-myo-inositol (1-16:1, 2-18:1) [cytoplasm] SLIME rxn, no gene assigned. pseudo-reaction part of the SLIMEr formalism (PR #112); units in mg/gDWh
- 1-phosphatidyl-1D-myo-inositol (1-18:0, 2-18:1) → 0.865136 1-phosphatidyl-1D-myo-inositol backbone + 0.284483 C18:0 chain + 0.282467 C18:1 chain in the cytosol. 1-phosphatidyl-1D-myo-inositol (1-18:0, 2-18:1) [cytoplasm] SLIME rxn, no gene assigned. pseudo-reaction part of the SLIMEr formalism (PR #112); units in mg/gDWh
- 1-phosphatidyl-1D-myo-inositol (1-18:1, 2-18:1) → 0.86312 1-phosphatidyl-1D-myo-inositol backbone + 0.564934 C18:1 chain in the cytosol. 1-phosphatidyl-1D-myo-inositol (1-18:1, 2-18:1) [cytoplasm] SLIME rxn, no gene assigned. pseudo-reaction part of the SLIMEr formalism (PR #112); units in mg/gDWh
- ergosteryl palmitoleate [erm] → 0.633054 ergosterol ester backbone [erm] + 0.254413 C16:1 chain [cytosol]. ergosteryl palmitoleate [endoplasmic reticulum membrane] SLIME rxn, no gene assigned. pseudo-reaction part of the SLIMEr formalism (PR #112); units in mg/gDWh
- ergosteryl oleate [erm] → 0.661108 ergosterol ester backbone [erm] + 0.282467 C18:1 chain [cytosol]. ergosteryl oleate [endoplasmic reticulum membrane] SLIME rxn, no gene assigned. pseudo-reaction part of the SLIMEr formalism (PR #112); units in mg/gDWh
- palmitate → 0.255421 fatty acid backbone + 0.256429 C16:0 chain in the cytosol. palmitate [cytoplasm] SLIME rxn, no gene assigned. pseudo-reaction part of the SLIMEr formalism (PR #112); units in mg/gDWh
- palmitoleate → 0.253405 fatty acid backbone + 0.254413 C16:1 chain in the cytosol. palmitoleate [cytoplasm] SLIME rxn, no gene assigned. pseudo-reaction part of the SLIMEr formalism (PR #112); units in mg/gDWh
- stearate → 0.283475 fatty acid backbone + 0.284483 C18:0 chain in the cytosol. stearate [cytoplasm] SLIME rxn, no gene assigned. pseudo-reaction part of the SLIMEr formalism (PR #112); units in mg/gDWh
- oleate → 0.281459 fatty acid backbone + 0.282467 C18:1 chain in the cytosol. oleate [cytoplasm] SLIME rxn, no gene assigned. pseudo-reaction part of the SLIMEr formalism (PR #112); units in mg/gDWh
- phosphatidyl-L-serine (1-16:0, 2-16:1) [erm] → 0.733964 phosphatidyl-L-serine backbone [erm] + 0.256429 C16:0 chain [cytosol] + 0.254413 C16:1 chain [cytosol]. phosphatidyl-L-serine (1-16:0, 2-16:1) [endoplasmic reticulum membrane] SLIME rxn, no gene assigned. pseudo-reaction part of the SLIMEr formalism (PR #112); units in mg/gDWh
- phosphatidyl-L-serine (1-16:1, 2-16:1) [erm] → 0.731948 phosphatidyl-L-serine backbone [erm] + 0.508826 C16:1 chain [cytosol]. phosphatidyl-L-serine (1-16:1, 2-16:1) [endoplasmic reticulum membrane] SLIME rxn, no gene assigned. pseudo-reaction part of the SLIMEr formalism (PR #112); units in mg/gDWh
- phosphatidyl-L-serine (1-18:0, 2-16:1) [erm] → 0.762018 phosphatidyl-L-serine backbone [erm] + 0.254413 C16:1 chain [cytosol] + 0.284483 C18:0 chain [cytosol]. phosphatidyl-L-serine (1-18:0, 2-16:1) [endoplasmic reticulum membrane] SLIME rxn, no gene assigned. pseudo-reaction part of the SLIMEr formalism (PR #112); units in mg/gDWh
- phosphatidyl-L-serine (1-18:1, 2-16:1) [erm] → 0.760002 phosphatidyl-L-serine backbone [erm] + 0.254413 C16:1 chain [cytosol] + 0.282467 C18:1 chain [cytosol]. phosphatidyl-L-serine (1-18:1, 2-16:1) [endoplasmic reticulum membrane] SLIME rxn, no gene assigned. pseudo-reaction part of the SLIMEr formalism (PR #112); units in mg/gDWh
- phosphatidyl-L-serine (1-16:0, 2-18:1) [erm] → 0.762018 phosphatidyl-L-serine backbone [erm] + 0.256429 C16:0 chain [cytosol] + 0.282467 C18:1 chain [cytosol]. phosphatidyl-L-serine (1-16:0, 2-18:1) [endoplasmic reticulum membrane] SLIME rxn, no gene assigned. pseudo-reaction part of the SLIMEr formalism (PR #112); units in mg/gDWh
- phosphatidyl-L-serine (1-16:1, 2-18:1) [erm] → 0.760002 phosphatidyl-L-serine backbone [erm] + 0.254413 C16:1 chain [cytosol] + 0.282467 C18:1 chain [cytosol]. phosphatidyl-L-serine (1-16:1, 2-18:1) [endoplasmic reticulum membrane] SLIME rxn, no gene assigned. pseudo-reaction part of the SLIMEr formalism (PR #112); units in mg/gDWh
- phosphatidyl-L-serine (1-18:0, 2-18:1) [erm] → 0.790072 phosphatidyl-L-serine backbone [erm] + 0.284483 C18:0 chain [cytosol] + 0.282467 C18:1 chain [cytosol]. phosphatidyl-L-serine (1-18:0, 2-18:1) [endoplasmic reticulum membrane] SLIME rxn, no gene assigned. pseudo-reaction part of the SLIMEr formalism (PR #112); units in mg/gDWh
- phosphatidyl-L-serine (1-18:1, 2-18:1) [erm] → 0.788056 phosphatidyl-L-serine backbone [erm] + 0.564934 C18:1 chain [cytosol]. phosphatidyl-L-serine (1-18:1, 2-18:1) [endoplasmic reticulum membrane] SLIME rxn, no gene assigned. pseudo-reaction part of the SLIMEr formalism (PR #112); units in mg/gDWh
- phosphatidylcholine (1-16:0, 2-16:1) [erm] → 0.732035 phosphatidylcholine backbone [erm] + 0.256429 C16:0 chain [cytosol] + 0.254413 C16:1 chain [cytosol]. phosphatidylcholine (1-16:0, 2-16:1) [endoplasmic reticulum membrane] SLIME rxn, no gene assigned. pseudo-reaction part of the SLIMEr formalism (PR #112); units in mg/gDWh
- phosphatidylcholine (1-16:1, 2-16:1) [erm] → 0.730019 phosphatidylcholine backbone [erm] + 0.508826 C16:1 chain [cytosol]. phosphatidylcholine (1-16:1, 2-16:1) [endoplasmic reticulum membrane] SLIME rxn, no gene assigned. pseudo-reaction part of the SLIMEr formalism (PR #112); units in mg/gDWh
- phosphatidylcholine (1-18:0, 2-16:1) [erm] → 0.744089 phosphatidylcholine backbone [erm] + 0.254413 C16:1 chain [cytosol] + 0.284483 C18:0 chain [cytosol]. phosphatidylcholine (1-18:0, 2-16:1) [endoplasmic reticulum membrane] SLIME rxn, no gene assigned. pseudo-reaction part of the SLIMEr formalism (PR #112); units in mg/gDWh
- phosphatidylcholine (1-18:1, 2-16:1) [erm] → 0.742074 phosphatidylcholine backbone [erm] + 0.254413 C16:1 chain [cytosol] + 0.282467 C18:1 chain [cytosol]. phosphatidylcholine (1-18:1, 2-16:1) [endoplasmic reticulum membrane] SLIME rxn, no gene assigned. pseudo-reaction part of the SLIMEr formalism (PR #112); units in mg/gDWh
- phosphatidylcholine (1-16:0, 2-18:1) [erm] → 0.760089 phosphatidylcholine backbone [erm] + 0.256429 C16:0 chain [cytosol] + 0.282467 C18:1 chain [cytosol]. phosphatidylcholine (1-16:0, 2-18:1) [endoplasmic reticulum membrane] SLIME rxn, no gene assigned. pseudo-reaction part of the SLIMEr formalism (PR #112); units in mg/gDWh
- phosphatidylcholine (1-16:1, 2-18:1) [erm] → 0.758073 phosphatidylcholine backbone [erm] + 0.254413 C16:1 chain [cytosol] + 0.282467 C18:1 chain [cytosol]. phosphatidylcholine (1-16:1, 2-18:1) [endoplasmic reticulum membrane] SLIME rxn, no gene assigned. pseudo-reaction part of the SLIMEr formalism (PR #112); units in mg/gDWh
- phosphatidylcholine (1-18:0, 2-18:1) [erm] → 0.772143 phosphatidylcholine backbone [erm] + 0.284483 C18:0 chain [cytosol] + 0.282467 C18:1 chain [cytosol]. phosphatidylcholine (1-18:0, 2-18:1) [endoplasmic reticulum membrane] SLIME rxn, no gene assigned. pseudo-reaction part of the SLIMEr formalism (PR #112); units in mg/gDWh
- phosphatidylcholine (1-18:1, 2-18:1) [erm] → 0.770127 phosphatidylcholine backbone [erm] + 0.564934 C18:1 chain [cytosol]. phosphatidylcholine (1-18:1, 2-18:1) [endoplasmic reticulum membrane] SLIME rxn, no gene assigned. pseudo-reaction part of the SLIMEr formalism (PR #112); units in mg/gDWh
- phosphatidylethanolamine (1-16:0, 2-16:1) [erm] → 0.689954 phosphatidylethanolamine backbone [erm] + 0.256429 C16:0 chain [cytosol] + 0.254413 C16:1 chain [cytosol]. phosphatidylethanolamine (1-16:0, 2-16:1) [endoplasmic reticulum membrane] SLIME rxn, no gene assigned. pseudo-reaction part of the SLIMEr formalism (PR #112); units in mg/gDWh
- phosphatidylethanolamine (1-16:1, 2-16:1) [erm] → 0.687939 phosphatidylethanolamine backbone [erm] + 0.508826 C16:1 chain [cytosol]. phosphatidylethanolamine (1-16:1, 2-16:1) [endoplasmic reticulum membrane] SLIME rxn, no gene assigned. pseudo-reaction part of the SLIMEr formalism (PR #112); units in mg/gDWh
- phosphatidylethanolamine (1-18:0, 2-16:1) [erm] → 0.718008 phosphatidylethanolamine backbone [erm] + 0.254413 C16:1 chain [cytosol] + 0.284483 C18:0 chain [cytosol]. phosphatidylethanolamine (1-18:0, 2-16:1) [endoplasmic reticulum membrane] SLIME rxn, no gene assigned. pseudo-reaction part of the SLIMEr formalism (PR #112); units in mg/gDWh
- phosphatidylethanolamine (1-18:1, 2-16:1) [erm] → 0.715992 phosphatidylethanolamine backbone [erm] + 0.254413 C16:1 chain [cytosol] + 0.282467 C18:1 chain [cytosol]. phosphatidylethanolamine (1-18:1, 2-16:1) [endoplasmic reticulum membrane] SLIME rxn, no gene assigned. pseudo-reaction part of the SLIMEr formalism (PR #112); units in mg/gDWh
- phosphatidylethanolamine (1-16:0, 2-18:1) [erm] → 0.718008 phosphatidylethanolamine backbone [erm] + 0.256429 C16:0 chain [cytosol] + 0.282467 C18:1 chain [cytosol]. phosphatidylethanolamine (1-16:0, 2-18:1) [endoplasmic reticulum membrane] SLIME rxn, no gene assigned. pseudo-reaction part of the SLIMEr formalism (PR #112); units in mg/gDWh
- phosphatidylethanolamine (1-16:1, 2-18:1) [erm] → 0.715992 phosphatidylethanolamine backbone [erm] + 0.254413 C16:1 chain [cytosol] + 0.282467 C18:1 chain [cytosol]. phosphatidylethanolamine (1-16:1, 2-18:1) [endoplasmic reticulum membrane] SLIME rxn, no gene assigned. pseudo-reaction part of the SLIMEr formalism (PR #112); units in mg/gDWh
- phosphatidylethanolamine (1-18:0, 2-18:1) [erm] → 0.746062 phosphatidylethanolamine backbone [erm] + 0.284483 C18:0 chain [cytosol] + 0.282467 C18:1 chain [cytosol]. phosphatidylethanolamine (1-18:0, 2-18:1) [endoplasmic reticulum membrane] SLIME rxn, no gene assigned. pseudo-reaction part of the SLIMEr formalism (PR #112); units in mg/gDWh
- phosphatidylethanolamine (1-18:1, 2-18:1) [erm] → 0.744046 phosphatidylethanolamine backbone [erm] + 0.564934 C18:1 chain [cytosol]. phosphatidylethanolamine (1-18:1, 2-18:1) [endoplasmic reticulum membrane] SLIME rxn, no gene assigned. pseudo-reaction part of the SLIMEr formalism (PR #112); units in mg/gDWh
- triglyceride (1-16:0, 2-16:1, 3-16:0) [erm] → 0.80532 triglyceride backbone [erm] + 0.512858 C16:0 chain [cytosol] + 0.254413 C16:1 chain [cytosol]. triglyceride (1-16:0, 2-16:1, 3-16:0) [endoplasmic reticulum membrane] SLIME rxn, no gene assigned. pseudo-reaction part of the SLIMEr formalism (PR #112); units in mg/gDWh
- triglyceride (1-16:0, 2-18:1, 3-16:0) [erm] → 0.833373 triglyceride backbone [erm] + 0.512858 C16:0 chain [cytosol] + 0.282467 C18:1 chain [cytosol]. triglyceride (1-16:0, 2-18:1, 3-16:0) [endoplasmic reticulum membrane] SLIME rxn, no gene assigned. pseudo-reaction part of the SLIMEr formalism (PR #112); units in mg/gDWh
- triglyceride (1-16:1, 2-16:1, 3-16:0) [erm] → 0.803304 triglyceride backbone [erm] + 0.256429 C16:0 chain [cytosol] + 0.508826 C16:1 chain [cytosol]. triglyceride (1-16:1, 2-16:1, 3-16:0) [endoplasmic reticulum membrane] SLIME rxn, no gene assigned. pseudo-reaction part of the SLIMEr formalism (PR #112); units in mg/gDWh
- triglyceride (1-16:1, 2-18:1, 3-16:0) [erm] → 0.831358 triglyceride backbone [erm] + 0.256429 C16:0 chain [cytosol] + 0.254413 C16:1 chain [cytosol] + 0.282467 C18:1 chain [cytosol]. triglyceride (1-16:1, 2-18:1, 3-16:0) [endoplasmic reticulum membrane] SLIME rxn, no gene assigned. pseudo-reaction part of the SLIMEr formalism (PR #112); units in mg/gDWh
- triglyceride (1-18:0, 2-16:1, 3-16:0) [erm] → 0.833373 triglyceride backbone [erm] + 0.256429 C16:0 chain [cytosol] + 0.254413 C16:1 chain [cytosol] + 0.284483 C18:0 chain [cytosol]. triglyceride (1-18:0, 2-16:1, 3-16:0) [endoplasmic reticulum membrane] SLIME rxn, no gene assigned. pseudo-reaction part of the SLIMEr formalism (PR #112); units in mg/gDWh
- triglyceride (1-18:0, 2-18:1, 3-16:0) [erm] → 0.861427 triglyceride backbone [erm] + 0.256429 C16:0 chain [cytosol] + 0.284483 C18:0 chain [cytosol] + 0.282467 C18:1 chain [cytosol]. triglyceride (1-18:0, 2-18:1, 3-16:0) [endoplasmic reticulum membrane] SLIME rxn, no gene assigned. pseudo-reaction part of the SLIMEr formalism (PR #112); units in mg/gDWh
- triglyceride (1-18:1, 2-16:1, 3-16:0) [erm] → 0.831358 triglyceride backbone [erm] + 0.256429 C16:0 chain [cytosol] + 0.254413 C16:1 chain [cytosol] + 0.282467 C18:1 chain [cytosol]. triglyceride (1-18:1, 2-16:1, 3-16:0) [endoplasmic reticulum membrane] SLIME rxn, no gene assigned. pseudo-reaction part of the SLIMEr formalism (PR #112); units in mg/gDWh
- triglyceride (1-18:1, 2-18:1, 3-16:0) [erm] → 0.859411 triglyceride backbone [erm] + 0.256429 C16:0 chain [cytosol] + 0.564934 C18:1 chain [cytosol]. triglyceride (1-18:1, 2-18:1, 3-16:0) [endoplasmic reticulum membrane] SLIME rxn, no gene assigned. pseudo-reaction part of the SLIMEr formalism (PR #112); units in mg/gDWh
- triglyceride (1-16:0, 2-16:1, 3-16:1) [erm] → 0.803304 triglyceride backbone [erm] + 0.256429 C16:0 chain [cytosol] + 0.508826 C16:1 chain [cytosol]. triglyceride (1-16:0, 2-16:1, 3-16:1) [endoplasmic reticulum membrane] SLIME rxn, no gene assigned. pseudo-reaction part of the SLIMEr formalism (PR #112); units in mg/gDWh
- triglyceride (1-16:0, 2-18:1, 3-16:1) [erm] → 0.831358 triglyceride backbone [erm] + 0.256429 C16:0 chain [cytosol] + 0.254413 C16:1 chain [cytosol] + 0.282467 C18:1 chain [cytosol]. triglyceride (1-16:0, 2-18:1, 3-16:1) [endoplasmic reticulum membrane] SLIME rxn, no gene assigned. pseudo-reaction part of the SLIMEr formalism (PR #112); units in mg/gDWh
- triglyceride (1-16:1, 2-16:1, 3-16:1) [erm] → 0.801288 triglyceride backbone [erm] + 0.763239 C16:1 chain [cytosol]. triglyceride (1-16:1, 2-16:1, 3-16:1) [endoplasmic reticulum membrane] SLIME rxn, no gene assigned. pseudo-reaction part of the SLIMEr formalism (PR #112); units in mg/gDWh
- triglyceride (1-16:1, 2-18:1, 3-16:1) [erm] → 0.829342 triglyceride backbone [erm] + 0.508826 C16:1 chain [cytosol] + 0.282467 C18:1 chain [cytosol]. triglyceride (1-16:1, 2-18:1, 3-16:1) [endoplasmic reticulum membrane] SLIME rxn, no gene assigned. pseudo-reaction part of the SLIMEr formalism (PR #112); units in mg/gDWh
- triglyceride (1-18:0, 2-16:1, 3-16:1) [erm] → 0.831358 triglyceride backbone [erm] + 0.508826 C16:1 chain [cytosol] + 0.284483 C18:0 chain [cytosol]. triglyceride (1-18:0, 2-16:1, 3-16:1) [endoplasmic reticulum membrane] SLIME rxn, no gene assigned. pseudo-reaction part of the SLIMEr formalism (PR #112); units in mg/gDWh
- triglyceride (1-18:0, 2-18:1, 3-16:1) [erm] → 0.859411 triglyceride backbone [erm] + 0.254413 C16:1 chain [cytosol] + 0.284483 C18:0 chain [cytosol] + 0.282467 C18:1 chain [cytosol]. triglyceride (1-18:0, 2-18:1, 3-16:1) [endoplasmic reticulum membrane] SLIME rxn, no gene assigned. pseudo-reaction part of the SLIMEr formalism (PR #112); units in mg/gDWh
- triglyceride (1-18:1, 2-16:1, 3-16:1) [erm] → 0.829342 triglyceride backbone [erm] + 0.508826 C16:1 chain [cytosol] + 0.282467 C18:1 chain [cytosol]. triglyceride (1-18:1, 2-16:1, 3-16:1) [endoplasmic reticulum membrane] SLIME rxn, no gene assigned. pseudo-reaction part of the SLIMEr formalism (PR #112); units in mg/gDWh
- triglyceride (1-18:1, 2-18:1, 3-16:1) [erm] → 0.857395 triglyceride backbone [erm] + 0.254413 C16:1 chain [cytosol] + 0.564934 C18:1 chain [cytosol]. triglyceride (1-18:1, 2-18:1, 3-16:1) [endoplasmic reticulum membrane] SLIME rxn, no gene assigned. pseudo-reaction part of the SLIMEr formalism (PR #112); units in mg/gDWh
- triglyceride (1-16:0, 2-16:1, 3-18:0) [erm] → 0.833373 triglyceride backbone [erm] + 0.256429 C16:0 chain [cytosol] + 0.254413 C16:1 chain [cytosol] + 0.284483 C18:0 chain [cytosol]. triglyceride (1-16:0, 2-16:1, 3-18:0) [endoplasmic reticulum membrane] SLIME rxn, no gene assigned. pseudo-reaction part of the SLIMEr formalism (PR #112); units in mg/gDWh
- triglyceride (1-16:0, 2-18:1, 3-18:0) [erm] → 0.861427 triglyceride backbone [erm] + 0.256429 C16:0 chain [cytosol] + 0.284483 C18:0 chain [cytosol] + 0.282467 C18:1 chain [cytosol]. triglyceride (1-16:0, 2-18:1, 3-18:0) [endoplasmic reticulum membrane] SLIME rxn, no gene assigned. pseudo-reaction part of the SLIMEr formalism (PR #112); units in mg/gDWh
- triglyceride (1-16:1, 2-16:1, 3-18:0) [erm] → 0.831358 triglyceride backbone [erm] + 0.508826 C16:1 chain [cytosol] + 0.284483 C18:0 chain [cytosol]. triglyceride (1-16:1, 2-16:1, 3-18:0) [endoplasmic reticulum membrane] SLIME rxn, no gene assigned. pseudo-reaction part of the SLIMEr formalism (PR #112); units in mg/gDWh
- triglyceride (1-16:1, 2-18:1, 3-18:0) [erm] → 0.859411 triglyceride backbone [erm] + 0.254413 C16:1 chain [cytosol] + 0.284483 C18:0 chain [cytosol] + 0.282467 C18:1 chain [cytosol]. triglyceride (1-16:1, 2-18:1, 3-18:0) [endoplasmic reticulum membrane] SLIME rxn, no gene assigned. pseudo-reaction part of the SLIMEr formalism (PR #112); units in mg/gDWh
- triglyceride (1-18:0, 2-16:1, 3-18:0) [erm] → 0.861427 triglyceride backbone [erm] + 0.254413 C16:1 chain [cytosol] + 0.568965 C18:0 chain [cytosol]. triglyceride (1-18:0, 2-16:1, 3-18:0) [endoplasmic reticulum membrane] SLIME rxn, no gene assigned. pseudo-reaction part of the SLIMEr formalism (PR #112); units in mg/gDWh
- triglyceride (1-18:0, 2-18:1, 3-18:0) [erm] → 0.889481 triglyceride backbone [erm] + 0.568965 C18:0 chain [cytosol] + 0.282467 C18:1 chain [cytosol]. triglyceride (1-18:0, 2-18:1, 3-18:0) [endoplasmic reticulum membrane] SLIME rxn, no gene assigned. pseudo-reaction part of the SLIMEr formalism (PR #112); units in mg/gDWh
- triglyceride (1-18:1, 2-16:1, 3-18:0) [erm] → 0.859411 triglyceride backbone [erm] + 0.254413 C16:1 chain [cytosol] + 0.284483 C18:0 chain [cytosol] + 0.282467 C18:1 chain [cytosol]. triglyceride (1-18:1, 2-16:1, 3-18:0) [endoplasmic reticulum membrane] SLIME rxn, no gene assigned. pseudo-reaction part of the SLIMEr formalism (PR #112); units in mg/gDWh
- triglyceride (1-18:1, 2-18:1, 3-18:0) [erm] → 0.887465 triglyceride backbone [erm] + 0.284483 C18:0 chain [cytosol] + 0.564934 C18:1 chain [cytosol]. triglyceride (1-18:1, 2-18:1, 3-18:0) [endoplasmic reticulum membrane] SLIME rxn, no gene assigned. pseudo-reaction part of the SLIMEr formalism (PR #112); units in mg/gDWh
- triglyceride (1-16:0, 2-16:1, 3-18:1) [erm] → 0.831358 triglyceride backbone [erm] + 0.256429 C16:0 chain [cytosol] + 0.254413 C16:1 chain [cytosol] + 0.282467 C18:1 chain [cytosol]. triglyceride (1-16:0, 2-16:1, 3-18:1) [endoplasmic reticulum membrane] SLIME rxn, no gene assigned. pseudo-reaction part of the SLIMEr formalism (PR #112); units in mg/gDWh
- triglyceride (1-16:0, 2-18:1, 3-18:1) [erm] → 0.859411 triglyceride backbone [erm] + 0.256429 C16:0 chain [cytosol] + 0.564934 C18:1 chain [cytosol]. triglyceride (1-16:0, 2-18:1, 3-18:1) [endoplasmic reticulum membrane] SLIME rxn, no gene assigned. pseudo-reaction part of the SLIMEr formalism (PR #112); units in mg/gDWh